Glucosinolate biosynthesis in Francisella tularensis subsp. novicida PA10-7858
Subsystem of 1386968.3 (emmamglass/Bacterial_Pathogens_GENRE_Database), a genome-scale metabolic model of Francisella tularensis subsp. novicida PA10-7858. It holds 7 reactions and 2 genes.
The model file names no subsystems; reactions are grouped by the subsystem or pathway that their identifiers have in BiGG, VMH, KEGG or MetaCyc, so a group may be only a fragment of its pathway.
Identifiers like fcf:FNFX1_0051 are KEGG genes, often of other species, which seem to stand in for this genome's matching genes.

1. 2-(2'-methylthio)ethylmalate hydroxymutase (rxn13975_c), EC 5.4.4.-
   2-(2'-Methylthio)ethylmalate <=> 3-(2'-Methylthio)ethylmalate  (cytosol)
   Genes: fcf:FNFX1_0051

2. 2-(3'-methylthio)heptylmalate hydroxymutase (rxn14156_c), EC 5.4.4.-
   2-(7'-Methylthio)heptylmalate <=> 3-(7'-Methylthio)heptylmalate  (cytosol)
   Genes: fcf:FNFX1_0051

3. 2-(3'-methylthio)butylmalate hydroxymutase (rxn14059_c), EC 5.4.4.-
   2-(4'-Methylthio)butylmalate <=> 3-(4'-Methylthio)butylmalate  (cytosol)
   Genes: fcf:FNFX1_0051

4. 2-(3'-methylthio)pentylmalate hydroxymutase (rxn14278_c), EC 5.4.4.-
   2-(5'-Methylthio)pentylmalate <=> 3-(5'-Methylthio)pentylmalate  (cytosol)
   Genes: fcf:FNFX1_0051

5. 2-(3'-methylthio)hexylmalate hydroxymutase (rxn13995_c), EC 5.4.4.-
   2-(6'-Methylthio)hexylmalate <=> 3-(6'-Methylthio)hexylmalate  (cytosol)
   Genes: fcf:FNFX1_0051

6. 2-(3'-methylthio)propylmalate hydroxymutase (rxn14248_c), EC 5.4.4.-
   2-(3'-Methylthio)propylmalate <=> 3-(3'-Methylthio)propylmalate  (cytosol)
   Genes: fcf:FNFX1_0051

7. L-methionine:2-oxo-acid aminotransferase (rxn14382_c), EC 2.6.1.-, 2.6.1.88
   2-Oxo acid + L-Methionine <=> L-Amino acid + 4-methylthio 2-oxobutyrate  (cytosol)
   Genes: ftn:FTN_1380

Genes: fcf:FNFX1_0051, ftn:FTN_1380